SRR9222324.asm1 (Gibbons-Lab/2021_microbiome_course_data): Nucleotides
Organism: an organism or community that the file does not name
5 reactions and 4 genes.
The model file names no subsystems; reactions are grouped by the subsystem or pathway that their identifiers have in BiGG, VMH, KEGG or MetaCyc, so a group may be only a fragment of its pathway.

1. Adenylate kinase (d form) (ADKd)
   DAMP + DATP <-> 2 DADP  (cytosol)
   Genes: k141_16_92
   MetaNetX MNXR95454

2. Adenylate kinase (CPK1)
   CMP + CTP <-> 2 CDP  (cytosol)
   Genes: k141_16_92
   MetaNetX MNXR96876

3. Adenylate kinase (CYTK2_1)
   CTP + DCMP <-> CDP + DCDP  (cytosol)
   Genes: k141_16_92
   MetaNetX MNXR97054

4. Nucleoside-diphosphatase (dUDP) (NDP8), EC 3.6.1.23
   DUDP + H2O -> DUMP + H+ + Phosphate  (cytosol)
   Genes: k141_34_98
   MetaNetX MNXR101932

5. Sulfate adenylyltransferase (SADT), EC 2.7.7.4
   ATP + H+ + Sulfate -> Adenosine 5'-phosphosulfate + Diphosphate  (cytosol)
   Genes: k141_39_91 and k141_39_92
   Rhea 18133, 18134; KEGG R00529; MetaNetX MNXR104240

Genes: k141_16_92, k141_34_98, k141_39_91, k141_39_92